OptFlux repository model iMM904: Galactose metabolism
Organism: Saccharomyces cerevisiae S288C
13 reactions and 12 genes.

1. alpha D glucoside glucohydrase, EC 3.2.1.20, 3.2.1.22
   D Gal alpha 1 6D Glucose + H2O -> D Galactose + D Glucose  (cytosol)
   Genes: IMA4 [YJL221C]

2. Epimelibiose galactohydrolase, EC 3.2.1.22
   Epimelibiose + H2O <-> D Galactose + D Mannose  (cytosol)
   Genes: YBR184W

3. 1 alpha D Galactosyl myo inositol galactohydrolase, EC 3.2.1.22
   1 alpha D Galactosyl myo inositol + H2O <-> D Galactose + myo Inositol  (cytosol)
   Genes: YBR184W

4. galactokinase, EC 2.7.1.6
   ATP + D Galactose -> ADP + alpha D Galactose 1 phosphate + H  (cytosol)
   Genes: GAL1 [YBR020W]

5. galactose 1 phosphate uridylyltransferase, EC 2.7.7.10
   alpha D Galactose 1 phosphate + H + UTP <-> Diphosphate + UDPgalactose  (cytosol)
   Genes: GAL7 [YBR018C]

6. UDPglucose 4 epimerase, EC 5.1.3.2
   UDPglucose <-> UDPgalactose  (cytosol)
   Genes: GAL10 [YBR019C]

7. UDPglucose hexose 1 phosphate uridylyltransferase, EC 2.7.7.12
   alpha D Galactose 1 phosphate + UDPglucose <-> D Glucose 1 phosphate + UDPgalactose  (cytosol)
   Genes: GAL7 [YBR018C]

8. UTP glucose 1 phosphate uridylyltransferase, EC 2.7.7.9
   D Glucose 1 phosphate + H + UTP <-> Diphosphate + UDPglucose  (cytosol)
   Genes: UGP1 [YKL035W] or YHL012W

9. Galactosylglycerol galactohydrolase, EC 3.2.1.22
   Galactosylglycerol + H2O <-> D Galactose + Glycerol  (cytosol)
   Genes: YBR184W

10. Melibiitol galactohydrolase, EC 3.2.1.22
   H2O + melibiitol <-> D Galactose + D Sorbitol  (cytosol)
   Genes: YBR184W

11. a galactosidase melibiose, EC 3.2.1.22
   H2O + Melibiose -> D Galactose + D Glucose  (cytosol)
   Genes: YBR184W

12. alpha glucosidase, EC 3.2.1.20
   H2O + Maltose -> 2 D Glucose  (cytosol)
   Genes: MAL32 [YBR299W] or MAL12 [YGR292W] or IMA4 [YJL221C] or IMA1 [YGR287C] or IMA3 [YIL172C] or IMA5 [YJL216C]

13. Raffinose galactohydrolase, EC 3.2.1.22
   H2O + Raffinose -> D Galactose + Sucrose  (cytosol)
   Genes: YBR184W

Genes: IMA4, YBR184W, GAL1, GAL7, UGP1, YHL012W, MAL32, MAL12, IMA1, IMA3, IMA5, GAL10